One subsystem of E_lenta (cdanielmachado/carveme_paper), a genome-scale metabolic model of an organism or community that the file does not name: 3 reactions and 3 genes.
The model file names no subsystems; reactions are grouped by the subsystem or pathway that their identifiers have in BiGG, VMH, KEGG or MetaCyc, so a group may be only a fragment of its pathway.

- D-Glyceraldehyde + H+ + NADPH -> Glycerol + NADP+ in the cytosol. Alcohol dehydrogenase  glycerol  NADP (EC 1.1.1.72), encoded by ACV54215_1.
- ATP + Dihydroxyacetone -> ADP + Dihydroxyacetone phosphate + H+ in the cytosol. Dihydroxyacetone kinase (EC 2.7.1.29), encoded by ACV55199_1.
- D-Glyceraldehyde + H2O + NAD+ -> (R)-Glycerate + 2 H+ + NADH in the cytosol. D-Glyceraldehyde dehydrogenase (EC 1.2.1.3), encoded by ACV56435_1.

Subsystem: Glycerolipid metabolism